N-acetylneuraminate and N-acetylmannosamine degradation II in an organism or community that the file does not name
Subsystem of MAG4 (Sahak212/metabolic_models), a genome-scale metabolic model of an organism or community that the file does not name. It holds 3 reactions and 1 gene.

reaction | equation | compartment | EC | gene rule | PMID
N-acetyl-D-glucosamine 2-epimerase | N-Acetyl-D-glucosamine <=> N-Acetyl-D-mannosamine | cytosol | 5.1.3.8 | contig_4_653568_651526 | -
N-acetyl-D-glucosamine 2-epimerase | N-Acetyl-beta-D-glucosamine <=> N-Acetyl-D-mannosamine | cytosol | 5.1.3.8 | contig_4_653568_651526 | -
N-Acyl-D-glucosamine 2-epimerase | N-Acyl-D-glucosamine <=> N-Acyl-D-mannosamine | cytosol | 5.1.3.8 | contig_4_653568_651526 | -